# Biosynthesis of secondary metabolites - Methanobrevibacter olleyae (part 2 of 2)
KEGG pathway mol01110
Organism: Methanobrevibacter olleyae (Prokaryotes > Archaea > Methanobacteriota > Methanobrevibacter)
Projected from a reference pathway through KEGG orthologs, so not all of it need apply to this organism.

## Further reactions
- L-Methionine <=> S-Adenosyl-L-methionine. Orthophosphate + Diphosphate + S-Adenosyl-L-methionine <=> ATP + L-Methionine + H2O (R00177, EC 2.5.1.6). Catalysed by S-adenosylmethionine synthetase: YLM1_1550.
- (S)-Malate <=> Oxaloacetate. (S)-Malate + NAD+ <=> Oxaloacetate + NADH + H+ (R00342, EC 1.1.1.37). Catalysed by malate dehydrogenase: YLM1_0649.
- L-Aspartate <=> beta-Alanine. L-Aspartate <=> beta-Alanine + CO2 (R00489, EC 4.1.1.11). Catalysed by tyrosine decarboxylase / aspartate 1-decarboxylase: YLM1_1352.
- L-Arogenate <=> L-Phenylalanine. L-Arogenate <=> L-Phenylalanine + H2O + CO2 (R00691, EC 4.2.1.51). Catalysed by prephenate dehydratase: YLM1_1431.
- Acetaldehyde <=> Acetate. Acetaldehyde + NAD+ + H2O <=> Acetate + NADH + H+ (R00710, EC 1.2.1.3). Catalysed by aldehyde dehydrogenase (NAD+): YLM1_1594.
- Acetate <=> Acetyl-CoA. ATP + Acetate + CoA <=> AMP + Diphosphate + Acetyl-CoA (R00235, EC 6.2.1.1). Catalysed by acetyl-CoA synthetase: YLM1_0935.
- L-Aspartate <=> Oxaloacetate. L-Aspartate + 2-Oxoglutarate <=> Oxaloacetate + L-Glutamate (R00355, EC 2.6.1.1). Catalysed by aspartate aminotransferase: YLM1_0179, YLM1_0414.
- Glycerone phosphate <=> sn-Glycerol 1-phosphate. sn-Glycerol 1-phosphate + NAD+ <=> Glycerone phosphate + NADH + H+ (R05679, EC 1.1.1.261). Catalysed by glycerol-1-phosphate dehydrogenase [NAD(P)+]: YLM1_0514.
- sn-Glycerol 1-phosphate <=> 3-(O-Geranylgeranyl)-sn-glycerol 1-phosphate. Geranylgeranyl diphosphate + sn-Glycerol 1-phosphate <=> Diphosphate + 3-(O-Geranylgeranyl)-sn-glycerol 1-phosphate (R04158, EC 2.5.1.41). Catalysed by phosphoglycerol geranylgeranyltransferase: YLM1_0765.
- 3-(O-Geranylgeranyl)-sn-glycerol 1-phosphate <=> 2,3-Bis-(O-geranylgeranyl)-sn-glycerol 1-phosphate. Geranylgeranyl diphosphate + 3-(O-Geranylgeranyl)-sn-glycerol 1-phosphate <=> Diphosphate + 2,3-Bis-(O-geranylgeranyl)-sn-glycerol 1-phosphate (R04520, EC 2.5.1.42). Catalysed by geranylgeranylglycerol-phosphate geranylgeranyltransferase: YLM1_1336.
- 2,3-Bis-(O-geranylgeranyl)-sn-glycerol 1-phosphate <=> CDP-2,3-bis-(O-geranylgeranyl)-sn-glycerol. CTP + 2,3-Bis-(O-geranylgeranyl)-sn-glycerol 1-phosphate <=> Diphosphate + CDP-2,3-bis-(O-geranylgeranyl)-sn-glycerol (R08966, EC 2.7.7.67). Catalysed by CDP-2,3-bis-(O-geranylgeranyl)-sn-glycerol synthase: YLM1_1161.
- CDP-2,3-bis-(O-geranylgeranyl)-sn-glycerol <=> 2,3-Bis-(O-geranylgeranyl)-sn-glycero-1-phospho-L-serine. CDP-2,3-bis-(O-geranylgeranyl)-sn-glycerol + L-Serine <=> CMP + 2,3-Bis-(O-geranylgeranyl)-sn-glycero-1-phospho-L-serine (R10255, EC 2.7.8.38). Catalysed by archaetidylserine synthase: YLM1_1292.
- 2,3-Bis-(O-geranylgeranyl)-sn-glycerol 1-phosphate <=> 2,3-Bis-(O-phytanyl)-sn-glycerol 1-phosphate. 2,3-Bis-(O-phytanyl)-sn-glycerol 1-phosphate + 8 NAD+ <=> 2,3-Bis-(O-geranylgeranyl)-sn-glycerol 1-phosphate + 8 NADH + 8 H+ (R10325, EC 1.3.1.101). Catalysed by digeranylgeranylglycerophospholipid reductase: YLM1_0823, YLM1_0971.
- 2,3-Bis-(O-geranylgeranyl)-sn-glycerol 1-phosphate <=> 2,3-Bis-(O-phytanyl)-sn-glycerol 1-phosphate. 2,3-Bis-(O-phytanyl)-sn-glycerol 1-phosphate + 8 NADP+ <=> 2,3-Bis-(O-geranylgeranyl)-sn-glycerol 1-phosphate + 8 NADPH + 8 H+ (R10326, EC 1.3.1.101). Catalysed by digeranylgeranylglycerophospholipid reductase: YLM1_0823, YLM1_0971.
- 2,3-Bis-(O-geranylgeranyl)-sn-glycerol 1-phosphate <=> 2,3-Bis-(O-phytanyl)-sn-glycerol 1-phosphate. 2,3-Bis-(O-phytanyl)-sn-glycerol 1-phosphate + Acceptor <=> 2,3-Bis-(O-geranylgeranyl)-sn-glycerol 1-phosphate + Reduced acceptor (R10331, EC 1.3.7.11). Catalysed by digeranylgeranylglycerophospholipid reductase: YLM1_0823, YLM1_0971.
- Glycerone phosphate <=> sn-Glycerol 1-phosphate. sn-Glycerol 1-phosphate + NADP+ <=> Glycerone phosphate + NADPH + H+ (R05680, EC 1.1.1.261). Catalysed by glycerol-1-phosphate dehydrogenase [NAD(P)+]: YLM1_0514.
- Pyruvate <=> Phosphoenolpyruvate. ATP + Pyruvate + H2O <=> AMP + Phosphoenolpyruvate + Orthophosphate (R00199, EC 2.7.9.2). Catalysed by pyruvate, water dikinase: YLM1_1353.
- Pyruvate <=> Acetyl-CoA. Pyruvate + CoA + NAD+ <=> Acetyl-CoA + CO2 + NADH + H+ (R00209, EC 1.2.1.104). Catalysed by dihydrolipoyl dehydrogenase: YLM1_0141.
- Pyruvate <=> Acetyl-CoA. 2 Reduced ferredoxin + Acetyl-CoA + CO2 + 2 H+ <=> 2 Oxidized ferredoxin + Pyruvate + CoA (R01196, EC 1.2.7.1, 1.2.7.11). Catalysed by pyruvate ferredoxin oxidoreductase alpha subunit: YLM1_0216; pyruvate ferredoxin oxidoreductase beta subunit: YLM1_0217; pyruvate ferredoxin oxidoreductase delta subunit: YLM1_0215; pyruvate ferredoxin oxidoreductase gamma subunit: YLM1_0214; 2-oxoglutarate/2-oxoacid ferredoxin oxidoreductase subunit alpha: YLM1_1287; 2-oxoglutarate/2-oxoacid ferredoxin oxidoreductase subunit beta: YLM1_1286.
- 4-Coumarate <=> 4-Hydroxystyrene. 4-Coumarate <=> 4-Hydroxystyrene + CO2 (R02952, EC 4.1.1.102). Catalysed by flavin prenyltransferase: YLM1_0631.
- L-Tyrosine <=> 3-(4-Hydroxyphenyl)pyruvate. L-Tyrosine + 2-Oxoglutarate <=> 3-(4-Hydroxyphenyl)pyruvate + L-Glutamate (R00734, EC 2.6.1.1, 2.6.1.9). Catalysed by aspartate aminotransferase: YLM1_0179, YLM1_0414; histidinol-phosphate aminotransferase: YLM1_0126.
- L-Tyrosine <=> Tyramine. L-Tyrosine <=> Tyramine + CO2 (R00736, EC 4.1.1.25). Catalysed by tyrosine decarboxylase / aspartate 1-decarboxylase: YLM1_1352.
- 2-Oxoglutarate <=> (R)-2-Hydroxybutane-1,2,4-tricarboxylate. Acetyl-CoA + H2O + 2-Oxoglutarate <=> (R)-2-Hydroxybutane-1,2,4-tricarboxylate + CoA (R00271, EC 2.3.3.14). Catalysed by methanogen homocitrate synthase: YLM1_0056.
- (R)-2-Hydroxybutane-1,2,4-tricarboxylate <=> (Z)-But-1-ene-1,2,4-tricarboxylate. (R)-2-Hydroxybutane-1,2,4-tricarboxylate <=> (Z)-But-1-ene-1,2,4-tricarboxylate + H2O (R03444, EC 4.2.1.114). Catalysed by methanogen homoaconitase large subunit: YLM1_0055; methanogen homoaconitase small subunit: YLM1_1157.
- 2-Oxoglutarate <=> Succinyl-CoA. 2 Reduced ferredoxin + Succinyl-CoA + CO2 + 2 H+ <=> 2 Oxidized ferredoxin + 2-Oxoglutarate + CoA (R01197, EC 1.2.7.11, 1.2.7.3). Catalysed by 2-oxoglutarate/2-oxoacid ferredoxin oxidoreductase subunit alpha: YLM1_1287; 2-oxoglutarate/2-oxoacid ferredoxin oxidoreductase subunit beta: YLM1_1286; 2-oxoglutarate ferredoxin oxidoreductase subunit delta: YLM1_1288; 2-oxoglutarate ferredoxin oxidoreductase subunit gamma: YLM1_1285.
- 2-Oxoglutarate <=> Succinyl-CoA. 2-Oxoglutarate + CoA + NAD+ <=> Succinyl-CoA + CO2 + NADH + H+ (R08549, EC 1.2.1.105). Catalysed by dihydrolipoyl dehydrogenase: YLM1_0141.
- L-Glutamate <=> N-Acetyl-L-glutamate. Acetyl-CoA + L-Glutamate <=> CoA + N-Acetyl-L-glutamate (R00259, EC 2.3.1.1). Catalysed by glutamate N-acetyltransferase / amino-acid N-acetyltransferase: YLM1_0566.
- N-Acetyl-L-glutamate <=> N-Acetyl-L-glutamate 5-phosphate. ATP + N-Acetyl-L-glutamate <=> ADP + N-Acetyl-L-glutamate 5-phosphate (R02649, EC 2.7.2.8). Catalysed by acetylglutamate kinase: YLM1_0575.
- 3-Phospho-D-glycerate <=> 3-Phospho-D-glyceroyl phosphate. ATP + 3-Phospho-D-glycerate <=> ADP + 3-Phospho-D-glyceroyl phosphate (R01512, EC 2.7.2.3). Catalysed by phosphoglycerate kinase: YLM1_1281.
- 3-Phospho-D-glycerate <=> 3-Phosphonooxypyruvate. 3-Phospho-D-glycerate + NAD+ <=> 3-Phosphonooxypyruvate + NADH + H+ (R01513, EC 1.1.1.95). Catalysed by D-3-phosphoglycerate dehydrogenase / 2-oxoglutarate reductase: YLM1_0323.
- L-Serine <=> O-Phospho-L-serine. O-Phospho-L-serine + H2O <=> L-Serine + Orthophosphate (R00582, EC 3.1.3.3). Catalysed by phosphoserine phosphatase: YLM1_0059.
- L-Cystathionine <=> L-Homocysteine. L-Cystathionine + H2O <=> L-Homocysteine + Ammonia + Pyruvate (R01286, EC 4.4.1.13). Catalysed by cysteine-S-conjugate beta-lyase: YLM1_1393.
- 2-(2'-Methylthio)ethylmalic acid <=> 3-(2'-Methylthio)ethylmalic acid (R08620, EC 4.2.1.170). Catalysed by 3-isopropylmalate/(R)-2-methylmalate dehydratase large subunit: YLM1_1566.
- 2-Oxo-5-methylthiopentanoic acid <=> Homomethionine. 2-Oxo-5-methylthiopentanoic acid + L-Amino acid <=> Homomethionine + 2-Oxo acid (R08622, EC 2.6.1.-). Catalysed by branched-chain amino acid aminotransferase: YLM1_1712.
- L-Homocysteine <=> L-Methionine. 5-Methyltetrahydropteroyltri-L-glutamate + L-Homocysteine <=> Tetrahydropteroyltri-L-glutamate + L-Methionine (R04405, EC 2.1.1.14). Catalysed by 5-methyltetrahydropteroyltriglutamate--homocysteine methyltransferase: YLM1_1113.
- 2-Phospho-D-glycerate <=> Phosphoenolpyruvate. 2-Phospho-D-glycerate <=> Phosphoenolpyruvate + H2O (R00658, EC 4.2.1.11). Catalysed by enolase 1/2/3: YLM1_0481.
- 2-Phospho-D-glycerate <=> 3-Phospho-D-glycerate (R01518, EC 5.4.2.12). Catalysed by 2,3-bisphosphoglycerate-independent phosphoglycerate mutase: YLM1_0131, YLM1_0725.
- Ammonia <=> L-Glutamine. L-Glutamine + H2O <=> L-Glutamate + Ammonia (R00256, EC 3.5.1.2, 6.3.5.5). Catalysed by carbamoyl-phosphate synthase large subunit: YLM1_1250; carbamoyl-phosphate synthase small subunit: YLM1_1251; phosphoribosylformylglycinamidine synthase subunit PurQ / glutaminase: YLM1_1025.
- L-Proline <=> (S)-1-Pyrroline-5-carboxylate. L-Proline + NAD+ <=> (S)-1-Pyrroline-5-carboxylate + NADH + H+ (R01248, EC 1.5.1.2). Catalysed by pyrroline-5-carboxylate reductase: YLM1_1005.
- L-Proline <=> (S)-1-Pyrroline-5-carboxylate. L-Proline + NADP+ <=> (S)-1-Pyrroline-5-carboxylate + NADPH + H+ (R01251, EC 1.5.1.2). Catalysed by pyrroline-5-carboxylate reductase: YLM1_1005.
- Links D-Glyceraldehyde and D-Glycerate. D-Glyceraldehyde + NAD+ + H2O <=> D-Glycerate + NADH + H+ (R01752, EC 1.2.1.3). Catalysed by aldehyde dehydrogenase (NAD+): YLM1_1594.
- ADP <=> ATP. ATP + NDP <=> ADP + Nucleoside triphosphate (R00331, EC 2.7.4.6). Catalysed by nucleoside-diphosphate kinase: YLM1_0987.
- N-Acetyl-L-glutamate 5-semialdehyde <=> N-Acetyl-L-glutamate 5-phosphate. N-Acetyl-L-glutamate 5-semialdehyde + Orthophosphate + NADP+ <=> N-Acetyl-L-glutamate 5-phosphate + NADPH + H+ (R03443, EC 1.2.1.38). Catalysed by N-acetyl-gamma-glutamyl-phosphate reductase: YLM1_1176.
- sn-Glycerol 3-phosphate <=> Glycerone phosphate. sn-Glycerol 3-phosphate + NAD+ <=> Glycerone phosphate + NADH + H+ (R00842, EC 1.1.1.94). Catalysed by glycerol-3-phosphate dehydrogenase (NAD(P)+): YLM1_1641.
- sn-Glycerol 3-phosphate <=> Glycerone phosphate. sn-Glycerol 3-phosphate + NADP+ <=> Glycerone phosphate + NADPH + H+ (R00844, EC 1.1.1.94). Catalysed by glycerol-3-phosphate dehydrogenase (NAD(P)+): YLM1_1641.
- D-Fructose 1,6-bisphosphate <=> Glycerone phosphate + D-Glyceraldehyde 3-phosphate (R01068, EC 4.1.2.13). Catalysed by fructose 1,6-bisphosphate aldolase/phosphatase: YLM1_0170; fructose-bisphosphate aldolase / 2-amino-3,7-dideoxy-D-threo-hept-6-ulosonate synthase: YLM1_0540.
- D-Glyceraldehyde 3-phosphate <=> Glycerone phosphate (R01015, EC 5.3.1.1). Catalysed by triosephosphate isomerase (TIM): YLM1_1282.
- D-Glyceraldehyde 3-phosphate <=> 3-Phospho-D-glyceroyl phosphate. D-Glyceraldehyde 3-phosphate + Orthophosphate + NAD+ <=> 3-Phospho-D-glyceroyl phosphate + NADH + H+ (R01061, EC 1.2.1.59). Catalysed by glyceraldehyde-3-phosphate dehydrogenase (NAD(P)+) (phosphorylating): YLM1_1311.
- D-Glyceraldehyde 3-phosphate <=> 3-Phospho-D-glyceroyl phosphate. D-Glyceraldehyde 3-phosphate + Orthophosphate + NADP+ <=> 3-Phospho-D-glyceroyl phosphate + NADPH + H+ (R01063, EC 1.2.1.59). Catalysed by glyceraldehyde-3-phosphate dehydrogenase (NAD(P)+) (phosphorylating): YLM1_1311.
- D-Ribose 5-phosphate <=> 5-Phospho-alpha-D-ribose 1-diphosphate. ATP + D-Ribose 5-phosphate <=> AMP + 5-Phospho-alpha-D-ribose 1-diphosphate (R01049, EC 2.7.6.1). Catalysed by ribose-phosphate pyrophosphokinase: YLM1_1124.
- D-Ribose 5-phosphate <=> D-Ribulose 5-phosphate (R01056, EC 5.3.1.6). Catalysed by ribose 5-phosphate isomerase A: YLM1_0516.
- D-Fructose 6-phosphate <=> D-Fructose 1,6-bisphosphate. D-Fructose 1,6-bisphosphate + H2O <=> D-Fructose 6-phosphate + Orthophosphate (R00762, EC 3.1.3.11). Catalysed by fructose 1,6-bisphosphate aldolase/phosphatase: YLM1_0170.
- L-Aspartate 4-semialdehyde + 6-Deoxy-5-ketofructose 1-phosphate <=> 2-Amino-3,7-dideoxy-D-threo-hept-6-ulosonic acid. L-Aspartate 4-semialdehyde + 6-Deoxy-5-ketofructose 1-phosphate <=> 2-Amino-3,7-dideoxy-D-threo-hept-6-ulosonic acid + Hydroxypyruvaldehyde phosphate (R08568, EC 2.2.1.10). Catalysed by fructose-bisphosphate aldolase / 2-amino-3,7-dideoxy-D-threo-hept-6-ulosonate synthase: YLM1_0540.
- 2-Amino-3,7-dideoxy-D-threo-hept-6-ulosonic acid <=> 3-Dehydroquinate. 2-Amino-3,7-dideoxy-D-threo-hept-6-ulosonic acid + H2O + NAD+ <=> 3-Dehydroquinate + Ammonia + NADH + H+ (R08569, EC 1.4.1.24). Catalysed by 3-dehydroquinate synthase II: YLM1_0541.
- 2-Oxoadipate <=> Glutaryl-CoA. 2-Oxoadipate + CoA + NAD+ <=> Glutaryl-CoA + CO2 + NADH + H+ (R01933, EC 1.2.1.-). Catalysed by dihydrolipoyl dehydrogenase: YLM1_0141.
- Nickel-sirohydrochlorin a,c-diamide <=> 15,17(3)-Seco-F430-17(3)-acid. ATP + Nickel-sirohydrochlorin a,c-diamide + 3 Reduced acceptor + H2O <=> ADP + Orthophosphate + 15,17(3)-Seco-F430-17(3)-acid + 3 Acceptor (R11628, EC 6.3.3.7). Catalysed by Ni-sirohydrochlorin a,c-diamide reductive cyclase subunit CfbC: YLM1_0966; Ni-sirohydrochlorin a,c-diamide reductive cyclase subunit CfbD: YLM1_1498.
- 15,17(3)-Seco-F430-17(3)-acid <=> Coenzyme F430. 15,17(3)-Seco-F430-17(3)-acid + ATP <=> Coenzyme F430 + ADP + Orthophosphate (R11629, EC 6.4.1.9). Catalysed by coenzyme F430 synthetase: YLM1_1199.
- Indole <=> L-Tryptophan. L-Serine + Indole <=> L-Tryptophan + H2O (R00674, EC 4.2.1.20). Catalysed by tryptophan synthase alpha chain: YLM1_1832; tryptophan synthase beta chain: YLM1_1831; tryptophan synthase beta chain: YLM1_1657.
- L-Arginine <=> Agmatine. L-Arginine <=> Agmatine + CO2 (R00566, EC 4.1.1.19). Catalysed by arginine decarboxylase: YLM1_1197.
- Agmatine <=> Putrescine. Agmatine + H2O <=> Putrescine + Urea (R01157, EC 3.5.3.11). Catalysed by agmatinase: YLM1_1195.
- Prephenate <=> 3-(4-Hydroxyphenyl)pyruvate. Prephenate + NAD+ <=> 3-(4-Hydroxyphenyl)pyruvate + CO2 + NADH + H+ (R01728, EC 1.3.1.12). Catalysed by prephenate dehydrogenase: YLM1_0137.
- (S)-Malate <=> Fumarate. (S)-Malate <=> Fumarate + H2O (R01082, EC 4.2.1.2). Catalysed by fumarate hydratase subunit alpha: YLM1_0220, YLM1_0334; fumarate hydratase subunit beta: YLM1_0430, YLM1_1350.
- D-Glucose 1-phosphate <=> alpha-D-Glucose 6-phosphate (R00959, EC 5.4.2.2). Catalysed by phosphomannomutase / phosphoglucomutase: YLM1_0123.
- D-Glucose 1-phosphate <=> D-Glucose 6-phosphate (R08639, EC 5.4.2.2). Catalysed by phosphomannomutase / phosphoglucomutase: YLM1_0123.
- D-Glucose 6-phosphate <=> 1D-myo-Inositol 3-phosphate (R07324, EC 5.5.1.4). Catalysed by myo-inositol-1-phosphate synthase: YLM1_1338.
- L-Homoserine <=> O-Succinyl-L-homoserine. Succinyl-CoA + L-Homoserine <=> CoA + O-Succinyl-L-homoserine (R01777, EC 2.3.1.46). Catalysed by homoserine O-acetyltransferase/O-succinyltransferase: YLM1_0269, YLM1_0680.
- Succinate <=> Succinyl-CoA. ATP + Succinate + CoA <=> ADP + Orthophosphate + Succinyl-CoA (R00405, EC 6.2.1.5). Catalysed by succinyl-CoA synthetase alpha subunit: YLM1_0776; succinyl-CoA synthetase beta subunit: YLM1_1284.
- Succinate <=> Fumarate. Fumarate + Coenzyme M + Coenzyme B <=> Succinate + Coenzyme M 7-mercaptoheptanoylthreonine-phosphate heterodisulfide (R10660, EC 1.3.4.1). Catalysed by fumarate reductase (CoM/CoB) subunit A: YLM1_1577; fumarate reductase (CoM/CoB) subunit B: YLM1_0294.
- AMP <=> ADP. ATP + AMP <=> 2 ADP (R00127, EC 2.7.4.3). Catalysed by adenylate kinase: YLM1_0462; adenylate kinase: YLM1_0065.
- IMP <=> 1-(5'-Phosphoribosyl)-5-formamido-4-imidazolecarboxamide. IMP + H2O <=> 1-(5'-Phosphoribosyl)-5-formamido-4-imidazolecarboxamide (R01127, EC 3.5.4.10). Catalysed by IMP cyclohydrolase: YLM1_1296.
- IMP <=> Xanthosine 5'-phosphate. IMP + NAD+ + H2O <=> Xanthosine 5'-phosphate + NADH + H+ (R01130, EC 1.1.1.205). Catalysed by IMP dehydrogenase: YLM1_0624.
- Xanthosine 5'-phosphate <=> Xanthosine. Xanthosine 5'-phosphate + H2O <=> Xanthosine + Orthophosphate (R02719, EC 3.1.3.5). Catalysed by 5'/3'-nucleotidase: YLM1_0088, YLM1_1715.
- L-Asparagine <=> L-Aspartate. ATP + L-Aspartate + L-Glutamine + H2O <=> AMP + Diphosphate + L-Asparagine + L-Glutamate (R00578, EC 6.3.5.4). Catalysed by asparagine synthase (glutamine-hydrolysing): YLM1_0721.
- Ethanol <=> Acetaldehyde. Ethanol + NAD+ <=> Acetaldehyde + NADH + H+ (R00754, EC 1.1.1.1). Catalysed by alcohol dehydrogenase, propanol-preferring: YLM1_1229.
- 5-Phosphoribosylamine <=> 5-Phospho-alpha-D-ribose 1-diphosphate. 5-Phosphoribosylamine + Diphosphate + L-Glutamate <=> L-Glutamine + 5-Phospho-alpha-D-ribose 1-diphosphate + H2O (R01072, EC 2.4.2.14). Catalysed by amidophosphoribosyltransferase: YLM1_0968.
- L-Leucine <=> 4-Methyl-2-oxopentanoate. L-Leucine + 2-Oxoglutarate <=> 4-Methyl-2-oxopentanoate + L-Glutamate (R01090, EC 2.6.1.42). Catalysed by branched-chain amino acid aminotransferase: YLM1_1712.
- Homoisocitrate <=> 2-Oxoadipate. Homoisocitrate + NAD+ <=> 2-Oxoadipate + CO2 + NADH + H+ (R01934, EC 1.1.1.87). Catalysed by methanogen homoisocitrate dehydrogenase: YLM1_0578.
- (S)-3-Hydroxybutanoyl-CoA <=> Acetoacetyl-CoA. (S)-3-Hydroxybutanoyl-CoA + NAD+ <=> Acetoacetyl-CoA + NADH + H+ (R01975, EC 1.1.1.35). Catalysed by 3-hydroxyacyl-CoA dehydrogenase: YLM1_0538.
- N-Acetylornithine <=> N-Acetyl-L-glutamate 5-semialdehyde. N-Acetylornithine + 2-Oxoglutarate <=> N-Acetyl-L-glutamate 5-semialdehyde + L-Glutamate (R02283, EC 2.6.1.11). Catalysed by acetylornithine/N-succinyldiaminopimelate aminotransferase: YLM1_1524.
- 5-Phosphoribosylamine <=> 5'-Phosphoribosylglycinamide. ATP + 5-Phosphoribosylamine + Glycine <=> ADP + Orthophosphate + 5'-Phosphoribosylglycinamide (R04144, EC 6.3.4.13). Catalysed by phosphoribosylamine---glycine ligase: YLM1_1702.
- 5'-Phosphoribosyl-N-formylglycinamide <=> 2-(Formamido)-N1-(5'-phosphoribosyl)acetamidine. ATP + 5'-Phosphoribosyl-N-formylglycinamide + L-Glutamine + H2O <=> ADP + Orthophosphate + 2-(Formamido)-N1-(5'-phosphoribosyl)acetamidine + L-Glutamate (R04463, EC 6.3.5.3). Catalysed by phosphoribosylformylglycinamidine synthase subunit PurS: YLM1_1024; phosphoribosylformylglycinamidine synthase subunit PurQ / glutaminase: YLM1_1025; phosphoribosylformylglycinamidine synthase subunit PurL: YLM1_1548.
- 2-(Formamido)-N1-(5'-phosphoribosyl)acetamidine <=> Aminoimidazole ribotide. ATP + 2-(Formamido)-N1-(5'-phosphoribosyl)acetamidine <=> ADP + Orthophosphate + Aminoimidazole ribotide (R04208, EC 6.3.3.1). Catalysed by phosphoribosylformylglycinamidine cyclo-ligase: YLM1_1416.
- 5-Carboxyamino-1-(5-phospho-D-ribosyl)imidazole <=> 1-(5-Phospho-D-ribosyl)-5-amino-4-imidazolecarboxylate (R07405, EC 5.4.99.18). Catalysed by 5-(carboxyamino)imidazole ribonucleotide mutase: YLM1_1643.
- 1-(5-Phospho-D-ribosyl)-5-amino-4-imidazolecarboxylate <=> 1-(5'-Phosphoribosyl)-5-amino-4-(N-succinocarboxamide)-imidazole. ATP + 1-(5-Phospho-D-ribosyl)-5-amino-4-imidazolecarboxylate + L-Aspartate <=> ADP + Orthophosphate + 1-(5'-Phosphoribosyl)-5-amino-4-(N-succinocarboxamide)-imidazole (R04591, EC 6.3.2.6). Catalysed by phosphoribosylaminoimidazole-succinocarboxamide synthase: YLM1_1023.
- 1-(5'-Phosphoribosyl)-5-amino-4-(N-succinocarboxamide)-imidazole <=> 1-(5'-Phosphoribosyl)-5-amino-4-imidazolecarboxamide. 1-(5'-Phosphoribosyl)-5-amino-4-(N-succinocarboxamide)-imidazole <=> Fumarate + 1-(5'-Phosphoribosyl)-5-amino-4-imidazolecarboxamide (R04559, EC 4.3.2.2). Catalysed by adenylosuccinate lyase: YLM1_1839.
- 1-(5'-Phosphoribosyl)-5-amino-4-imidazolecarboxamide <=> 1-(5'-Phosphoribosyl)-5-formamido-4-imidazolecarboxamide. Formate + ATP + 1-(5'-Phosphoribosyl)-5-amino-4-imidazolecarboxamide <=> ADP + Orthophosphate + 1-(5'-Phosphoribosyl)-5-formamido-4-imidazolecarboxamide (R06975, EC 6.3.4.23). Catalysed by 5-formaminoimidazole-4-carboxamide-1-(beta)-D-ribofuranosyl 5'-monophosphate synthetase: YLM1_0256.
- (2S,3S)-3-Hydroxy-2-methylbutanoyl-CoA <=> 2-Methylacetoacetyl-CoA. (2S,3S)-3-Hydroxy-2-methylbutanoyl-CoA + NAD+ <=> 2-Methylacetoacetyl-CoA + NADH + H+ (R04203, EC 1.1.1.35). Catalysed by 3-hydroxyacyl-CoA dehydrogenase: YLM1_0538.
- Homoisocitrate <=> (Z)-But-1-ene-1,2,4-tricarboxylate. Homoisocitrate <=> (Z)-But-1-ene-1,2,4-tricarboxylate + H2O (R04371, EC 4.2.1.114). Catalysed by methanogen homoaconitase large subunit: YLM1_0055; methanogen homoaconitase small subunit: YLM1_1157.
- UDP-glucose <=> D-Glucose 1-phosphate. UTP + D-Glucose 1-phosphate <=> Diphosphate + UDP-glucose (R00289, EC 2.7.7.9). Catalysed by UTP--glucose-1-phosphate uridylyltransferase: YLM1_0962.
- Enzyme N6-(dihydrolipoyl)lysine + NAD+ <=> Enzyme N6-(lipoyl)lysine + NADH + H+ (R07618, EC 1.8.1.4). Catalysed by dihydrolipoyl dehydrogenase: YLM1_0141.

## Other genes on the map
- YLM1_1194: ornithine cyclodeaminase [K28013; EC 4.3.1.12]

## Modules complete in this genome
- Lysine biosynthesis, DAP aminotransferase pathway, aspartate => lysine (M00527)
- Valine/isoleucine biosynthesis, pyruvate => valine / 2-oxobutanoate => isoleucine (M00019)
- Cysteine biosynthesis, serine => cysteine (M00021)
- Tryptophan biosynthesis, chorismate => tryptophan (M00023)
- C10-C20 isoprenoid biosynthesis, bacteria (M00364)
- C10-C20 isoprenoid biosynthesis, archaea (M00365)
- Leucine biosynthesis, 2-oxoisovalerate => 2-oxoisocaproate (M00432)
- C5 isoprenoid biosynthesis, mevalonate pathway, archaea (M00849)
- dTDP-L-Rha biosynthesis, Glc-1P => dTDP-L-Rha (M00793)
